Urea cycle in Enterococcus faecalis 7330948 5
Subsystem of AGORA2 Enterococcus faecalis 7330948 5, a genome-scale metabolic model of Enterococcus faecalis 7330948 5, version 2.01. It holds 4 reactions and 2 genes.

1. L-Glutamate 5-Semialdehyde Dehydratase (Spontaneous) (G5SADs)
   L-Glutamate 5-semialdehyde => 1-Pyrroline-5-carboxylate + H2O + H+  (cytosol)
   Rhea 28237; KEGG R03314; MetaNetX MNXR99897

2. ornithine carbamoyltransferase (OCBT), EC 2.1.3.3
   Carbamoyl phosphate + Ornithine <=> L-citrulline + H+ + phosphate  (cytosol)
   Genes: 1151204.3.1163_21.peg or 1151204.3.2587_21.peg
   MetaNetX MNXR51003

3. Ornithine Decarboxylase (ORNDC), EC 4.1.1.17
   H+ + Ornithine => CO2 + Putrescine  (cytosol)
   Rhea 22967; KEGG R00670; MetaNetX MNXR102209

4. Spermidine Synthase (SPMS), EC 2.5.1.16
   S-Adenosylmethioninamine + Putrescine => 5-Methylthioadenosine + H+ + Spermidine  (cytosol)
   KEGG R01920; MetaNetX MNXR95860

Genes: 1151204.3.1163_21.peg, 1151204.3.2587_21.peg